Pathway: Sulfur cycle - Microcaecilia unicolor
KEGG pathway muo01320
Organism: Microcaecilia unicolor (Eukaryotes > Animals > Amphibians > Gymnophiona)
Genes are placed on KEGG's reference pathway by orthology. The organism may not use every step.
Class: Pathway map

Sulfur is one of the six most common chemical elements CHNOPS that constitute living organisms. This map shows a biogeochemical cycle of sulfur compounds and how different microorganisms are responsible for chemical transformations under different environments including atmospheric, hydrospheric and lithospheric environments. Details of chemical reactions and responsible enzymes are shown in map00920 for Sulfur metabolism. Here chemical transformations are represented by KEGG modules, including sulfur reduction from elemental sulfur to hydrogen sulfide by sulfur-reducing bacteria and archaea, sulfide oxidation from hydrogen sulfide to elemental sulfur by sulfur-oxidizing phototrophs, sulfur oxidataion from thiosulfate to sulfate by sulfur-oxidizing chemotrophs, dissimilatory sulfate reduction by sulfate-reducing bacteria and archaea, and assimilatory sulfate reduction by both prokaryotes and eukaryotes excluding animals.

## Reactions
* Sulfate => Adenylyl sulfate. ATP + Sulfate <=> Diphosphate + Adenylyl sulfate (R00529, EC 2.7.7.4). Catalysed by 3'-phosphoadenosine 5'-phosphosulfate synthase: PAPSS1 (115461164), PAPSS2 (115470138).
* Adenylyl sulfate => 3'-Phosphoadenylyl sulfate. ATP + Adenylyl sulfate <=> ADP + 3'-Phosphoadenylyl sulfate (R00509, EC 2.7.1.25). Catalysed by 3'-phosphoadenosine 5'-phosphosulfate synthase: PAPSS1, PAPSS2.
